Galactose metabolism in Limosilactobacillus reuteri
Subsystem of Lreu_se (Lactobacillus_reuteri_MM41A_GEM), a genome-scale metabolic model of Limosilactobacillus reuteri. It holds 15 reactions and 10 genes.
The model file names no subsystems; reactions are grouped by the subsystem or pathway that their identifiers have in BiGG, VMH, KEGG or MetaCyc, so a group may be only a fragment of its pathway.

1. UDPglucose 4-epimerase, EC 5.1.3.2
   UDP-glucose <-> UDP-galactose  (cytosol_0)
   Genes: MBLCLPDI_00368

2. UDP-D-galactopyranose furanomutase, EC 5.4.99.9
   UDP-galactose <-> UDP-D-galacto-1,4-furanose  (cytosol_0)
   Genes: MBLCLPDI_01524

3. UTP alpha D galactose 1 phosphate uridylyltransferase, EC 2.7.7.10
   UTP + D-Galactose 1-phosphate <-> PPi + UDP-galactose  (cytosol_0)
   Genes: MBLCLPDI_01932

4. D-Galactose 6-phosphate ketol-isomerase, EC 5.3.1.26
   6-Phospho-D-galactose <-> D-Tagatose 6-phosphate  (cytosol_0)
   Genes: MBLCLPDI_00532

5. UTP:D-Tagatose 6-phosphate 1-phosphotransferase, EC 2.7.1.11
   UTP + D-Tagatose 6-phosphate <-> UDP + H+ + D-Tagatose 1,6-biphosphate  (cytosol_0)
   Genes: MBLCLPDI_01425 or MBLCLPDI_01655

6. CTP:D-Tagatose 6-phosphate 1-phosphotransferase, EC 2.7.1.11
   CTP + D-Tagatose 6-phosphate <-> H+ + CDP + D-Tagatose 1,6-biphosphate  (cytosol_0)
   Genes: MBLCLPDI_01425 or MBLCLPDI_01655

7. ATP:D-tagatose-6-phosphate 1-phosphotransferase, EC 2.7.1.11, 2.7.1.144, 2.7.1.56
   ATP + D-Tagatose 6-phosphate <-> ADP + H+ + D-Tagatose 1,6-biphosphate  (cytosol_0)
   Genes: (MBLCLPDI_01655 or MBLCLPDI_01425) or MBLCLPDI_01933

8. ITP:D-Tagatose 6-phosphate 1-phosphotransferase, EC 2.7.1.11
   ITP + D-Tagatose 6-phosphate <-> H+ + IDP + D-Tagatose 1,6-biphosphate  (cytosol_0)
   Genes: MBLCLPDI_01425 or MBLCLPDI_01655

9. a-galactosidase (stachyose), EC 3.2.1.22
   H2O + Stachyose -> Galactose + Melitose  (cytosol_0)
   Genes: MBLCLPDI_00997

10. melibiose galactohydrolase, EC 3.2.1.22
   H2O + Melibiose <-> D-Glucose + Galactose  (cytosol_0)
   Genes: MBLCLPDI_00997

11. ATP:D-galactose 1-phosphotransferase, EC 2.7.1.6
   ATP + Galactose <-> ADP + H+ + D-Galactose 1-phosphate  (cytosol_0)
   Genes: MBLCLPDI_01933

12. Raffinose galactohydrolase, EC 3.2.1.22
   H2O + Melitose -> Sucrose + Galactose  (cytosol_0)
   Genes: MBLCLPDI_00997

13. sucrose glucohydrolase, EC 3.2.1.10, 3.2.1.20, 3.2.1.48
   H2O + Sucrose -> D-Glucose + D-Fructose  (cytosol_0)
   Genes: MBLCLPDI_00088

14. 2 dehydro 3 deoxy D galactonate 6 phosphate D glyceraldehyde 3 phosphate lyase pyruvate forming, EC 4.1.2.21, 4.1.2.55
   2-Dehydro-3-deoxy-D-galactonate 6-phosphate <-> Pyruvate + Glyceraldehyde3-phosphate  (cytosol_0)
   Genes: MBLCLPDI_01416

15. rxn03838, EC 3.2.1.22
   H2O + Manninotriose -> Galactose + Melibiose  (cytosol_0)
   Genes: MBLCLPDI_00997

Genes: MBLCLPDI_01425, MBLCLPDI_01655, MBLCLPDI_01933, MBLCLPDI_00368, MBLCLPDI_00088, MBLCLPDI_01524, MBLCLPDI_00532, MBLCLPDI_00997, MBLCLPDI_01932, MBLCLPDI_01416